One subsystem of AGORA2 Enterococcus faecalis T13, a genome-scale metabolic model of Enterococcus faecalis T13, version 2.01: 3 reactions and 3 genes.

reaction | equation | compartment | EC | gene rule | PMID
Superoxide Dismutase | 2 H+ + 2 superoxide => Hydrogen peroxide + O2 | cytosol | 1.15.1.1 | UMI_RS05190 | -
hydrogen peroxide reductase (thioredoxin) | Hydrogen peroxide + Reduced thioredoxin => 2 H2O + Oxidized thioredoxin | cytosol | 1.11.1.7 | UMI_RS09465 | -
Hydrogen-Peroxide:Hydrogen-Peroxide Oxidoreductase Ec:1.11.1.6 | 2 Hydrogen peroxide => 2 H2O + O2 | cytosol | 1.11.1.6 | UMI_RS10075 | -

Subsystem: ROS detoxification